peptidoglycan recycling II in an organism or community that the file does not name
Subsystem of GCA_900447045.1 (dienerlab/2026_strain_course), a genome-scale metabolic model of an organism or community that the file does not name. It holds 14 reactions and 5 genes.

- H2O + Chitobiose => 2 N-Acetyl-D-glucosamine in the cytosol. chitobiose N-acetylglucosaminohydrolase (EC 3.2.1.52), encoded by UAWH01000005_1_280 or UAWH01000015_1_128 or UAWH01000015_1_267 or UAWH01000018_1_247. KEGG R00022, R06141; MetaNetX MNXR95628.
- H2O + GA2 => LacCer + N-Acetyl-D-chondrosamine in the cytosol. beta-D-Galactosyl-1,4-beta-D-glucosylceramide N-acetylhexosaminohydrolase (EC 3.2.1.52), encoded by UAWH01000005_1_280 or UAWH01000015_1_128 or UAWH01000015_1_267 or UAWH01000018_1_247. KEGG R03492, R06001; MetaNetX MNXR108207.
- H2O + N-Acetylmuramoyl-Ala <=> L-Alanine + N-Acetyl-D-muramoate in the cytosol. N-Acetylmuramoyl-Ala amidohydrolase (EC 3.5.1.28), encoded by UAWH01000014_1_853.
- H2O + Globoside => N-Acetyl-D-chondrosamine + Trihexosylceramide in the cytosol. Trihexosylceramide N-acetylhexosaminohydrolase (EC 3.2.1.52), encoded by UAWH01000005_1_280 or UAWH01000015_1_128 or UAWH01000015_1_267 or UAWH01000018_1_247. KEGG R04184, R05963; MetaNetX MNXR108717.
- H2O + GM2 => N-Acetyl-D-chondrosamine + GM3 in the cytosol. N-Acetyl-D-galactosaminyl-(N-acetylneuraminyl)-D-galactosyl-D- glucosylceramide N-acetylhexosaminohydrolase (EC 3.2.1.52), encoded by UAWH01000005_1_280 or UAWH01000015_1_128 or UAWH01000015_1_267 or UAWH01000018_1_247. KEGG R04586, R06004; MetaNetX MNXR108983.
- H2O + two disacharide linked murein units, pentapeptide crosslinked tetrapeptide (A2pm->D-ala) (middle of chain) <=> Ala-Ala + two disacharide linked murein units, tripeptide crosslinked tetrapeptide (A2pm->D-ala) (middle of chain) in the cytosol. murein L,D-carboxypeptidase (murein5px4p) (periplasm) (EC 3.4.17.13), no gene assigned.
- H2O + two linked disacharide pentapeptide murein units (uncrosslinked, middle of chain) <=> Ala-Ala + two linked disacharide pentapeptide and tripeptide murein units (uncrosslinked, middle of chain) in the cytosol. murein L,D-carboxypeptidase (murein5p5p) (periplasm) (EC 3.4.17.13), no gene assigned.
- H2O + two linked disacharide tetrapeptide murein units (uncrosslinked, middle of chain) <=> D-Alanine + two linked disacharide tetrapeptide and tripeptide murein units (uncrosslinked, middle of chain) in the cytosol. murein L,D-carboxypeptidase (murein4p4p) (periplasm) (EC 3.4.17.13), no gene assigned.
- H2O + two linked disacharide tetrapeptide and tripeptide murein units (uncrosslinked, middle of chain) <=> D-Alanine + two linked disacharide tripeptide murein units (uncrosslinked, middle of chain) in the cytosol. murein L,D-carboxypeptidase (murein4p3p) (periplasm) (EC 3.4.17.13), no gene assigned.
- H2O + two disacharide linked murein units, pentapeptide corsslinked tripeptide (A2pm->A2pm) (middle of chain) => Ala-Ala + two disacharide linked murein units, tripeptide crosslinked tripeptide (A2pm->A2pm) (middle of chain) in the cytosol. murein L,D-carboxypeptidase (murein5px3p) (periplasm) (EC 3.4.17.13), no gene assigned.
- H2O + Chitobiose => 2 N-Acetyl-beta-D-glucosamine in the cytosol. chitobiose N-acetylglucosaminohydrolase (EC 3.2.1.52), encoded by UAWH01000005_1_280 or UAWH01000015_1_128 or UAWH01000015_1_267 or UAWH01000018_1_247.
- H2O + GA2 => LacCer + N-Acetyl-beta-D-galactosamine in the cytosol. beta-D-Galactosyl-1,4-beta-D-glucosylceramide N-acetylhexosaminohydrolase (EC 3.2.1.52), encoded by UAWH01000005_1_280 or UAWH01000015_1_128 or UAWH01000015_1_267 or UAWH01000018_1_247.
- H2O + Globoside => Trihexosylceramide + N-Acetyl-beta-D-galactosamine in the cytosol. Trihexosylceramide N-acetylhexosaminohydrolase (EC 3.2.1.52), encoded by UAWH01000005_1_280 or UAWH01000015_1_128 or UAWH01000015_1_267 or UAWH01000018_1_247.
- H2O + GM2 => GM3 + N-Acetyl-beta-D-galactosamine in the cytosol. N-Acetyl-D-galactosaminyl-(N-acetylneuraminyl)-D-galactosyl-D- glucosylceramide N-acetylhexosaminohydrolase (EC 3.2.1.52), encoded by UAWH01000005_1_280 or UAWH01000015_1_128 or UAWH01000015_1_267 or UAWH01000018_1_247.

Genes: UAWH01000005_1_280, UAWH01000015_1_128, UAWH01000015_1_267, UAWH01000018_1_247, UAWH01000014_1_853